AGORA2 Staphylococcus aureus subsp aureus CIGC348: Citric acid cycle
Organism: Staphylococcus aureus subsp aureus CIGC348
21 reactions and 21 genes.

reaction | equation | compartment | EC | gene rule | PMID
ACONTa: aconitase (half-reaction A, Citrate hydro-lyase) | Citrate <=> cis-Aconitate + H2O | cytosol | 4.2.1.3 | unknown gene and DH48_RS15110 | -
ACONTb: aconitase (half-reaction B, Isocitrate hydro-lyase) | cis-Aconitate + H2O <=> Isocitrate | cytosol | 4.2.1.3 | DH48_RS15110 and unknown gene | -
ICDHxi: isocitrate dehydrogenase NAD irreversible | Isocitrate + NAD+ => 2-Oxoglutarate + CO2 + NADH | cytosol | - | - | -
OOR2r: 2-oxoglutarate synthase (rev) | CO2 + Reduced ferredoxin + Succinyl-CoA <=> 2-Oxoglutarate + CoA + Oxidized ferredoxin + H+ | cytosol | 1.2.7.3 | DH48_RS14820 or DH48_RS14825 | -
r0163c: 2-oxoglutarate dehydrogenase | 2-Oxoglutarate + H+ + Thiamine diphosphate => 3-Carboxy-1-hydroxypropyl-ThPP + CO2 | cytosol | 1.2.4.2 | 931458.3.2230_12.peg or 931458.3.2231_11.peg | -
3CARLPDH: 3-Carboxy-1-hydroxypropyl-ThPP:lipoamide | 3-Carboxy-1-hydroxypropyl-ThPP + lipoamide <=> S-Succinyldihydrolipoamide + Thiamine diphosphate | cytosol | 1.2.4.2 | 931458.3.2230_12.peg or 931458.3.2231_11.peg | -
ICDHy: Isocitrate Dehydrogenase (NADP) | Isocitrate + NADP+ => 2-Oxoglutarate + CO2 + NADPH | cytosol | 1.1.1.42 | 931458.3.2464_7.peg | -
OAASr: Oxaloacetate synthase, reversible | Citrate + CoA + H+ <=> Acetyl-CoA + H2O + Oxaloacetate | cytosol | 2.3.3.1, 2.3.3.3, 4.1.3.7 | 931458.3.2465.peg | -
MDH: Malate Dehydrogenase | L-malate + NAD+ <=> H+ + NADH + Oxaloacetate | cytosol | 1.1.1.299, 1.1.1.37 | 931458.3.776_38.peg | -
PPCK: phosphoenolpyruvate carboxykinase | ATP + Oxaloacetate => ADP + CO2 + Phosphoenolpyruvate | cytosol | 4.1.1.49 | 931458.3.2554_20.peg | -
SUCD4: succinate dehyrdogenase | FADH2 + Ubiquinone-8 <=> FAD + Ubiquinol-8 | cytosol | 1.3.99.1 | (DH48_RS14105 and DH48_RS14100) or DH48_RS14095 | -
FRD7: fumarate reductase | Fumarate + Ubiquinol-8 => Ubiquinone-8 + Succinate | cytosol | 1.3.99.1 | - | -
SUCD1: succinate dehydrogenase | FAD + Succinate <=> FADH2 + Fumarate | cytosol | 1.3.5.2 | DH48_RS14095 and DH48_RS14105 and DH48_RS14100 | -
FUM: Fumarase | Fumarate + H2O <=> L-malate | cytosol | 4.2.1.2 | 931458.3.2613_36.peg | -
MALFADOi: (S)-Malate:FAD oxidoreductase, irreversible | FAD + L-malate => FADH2 + Oxaloacetate | cytosol | - | DH48_RS05380 or DH48_RS06545 | -
MDH2: Malate dehydrogenase (ubiquinone 8 as acceptor) | L-malate + Ubiquinone-8 => Oxaloacetate + Ubiquinol-8 | cytosol | 1.1.5.4 | 931458.3.199_40.peg | -
MDH3: Malate dehydrogenase (menaquinone 8 as acceptor) | L-malate + Menaquinone 8 => Menaquinol 8 + Oxaloacetate | cytosol | 1.1.5.4 | 931458.3.199_40.peg | -
SUCDi: succinate dehydrogenase (irreversible) | Ubiquinone-8 + Succinate => Fumarate + Ubiquinol-8 | cytosol | 1.3.5.2 | 931458.3.1960_32.peg or 931458.3.1961_27.peg or 931458.3.1962_28.peg | -
SUCDimq: succinate dehydrogenase (irreversible) (menaquinone8) | Menaquinone 8 + Succinate => Fumarate + Menaquinol 8 | cytosol | - | 931458.3.1960_32.peg or 931458.3.1961_27.peg or 931458.3.1962_28.peg | -
SUCOAS: succinyl-CoA synthetase (ADP-forming) | ATP + CoA + Succinate <=> ADP + phosphate + Succinyl-CoA | cytosol | 6.2.1.5 | 931458.3.2062_21.peg or 931458.3.2063_20.peg | -
r0556ci: succinyl-CoA:enzyme N6-(dihydrolipoyl)lysine S-succinyltransferase, irreversible | dihydrolipoamide + Succinyl-CoA => S-Succinyldihydrolipoamide + CoA | cytosol | - | 931458.3.2230_12.peg or 931458.3.2231_11.peg | -

Genes: 931458.3.2230_12.peg, 931458.3.2231_11.peg, DH48_RS15110, 931458.3.2613_36.peg, 931458.3.2464_7.peg, DH48_RS05380, DH48_RS06545, 931458.3.776_38.peg, 931458.3.199_40.peg, 931458.3.2465.peg, DH48_RS14820, DH48_RS14825, 931458.3.2554_20.peg, DH48_RS14095, DH48_RS14105, DH48_RS14100, 931458.3.1960_32.peg, 931458.3.1961_27.peg, 931458.3.1962_28.peg, 931458.3.2062_21.peg, 931458.3.2063_20.peg